Path2Models BMID000000140290: Phosphonate and phosphinate metabolism
Organism: Zobellia galactanivorans (strain DSM 12802 / CIP 106680 / NCIMB 13871 / Dsij)
3 reactions and 3 genes.
The model assigns no subsystems; reactions are grouped by the KEGG pathway of their KEGG reaction, so a group may be only a fragment of its pathway. Arrows are two-way because the pipeline did not curate directions.

1. Phosphonoacetate phosphonohydrolase, EC 3.11.1.2
   H2O + hydrogen phosphonatoacetate(2-) <=> H(+) + acetate + phosphate  (intracellular)
   Genes: zobellia_2287

2. acetyl-CoA:demethylphosphinothricin N-acetyltransferase, EC 2.3.1.-
   H(+) + CoA + N-acetyl demethylphosphinothricin <=> acetyl-CoA(4-) + demethyl-phosphinothricin  (intracellular)
   Genes: zobellia_2121

3. alpha-D-Ribose-1,2-cyclic-phosphate-5-phosphate + H2O <=> D-Ribose 1,5-bisphosphate, EC 3.1.4.55
   kegg_C20440 + H2O <=> alpha-D-ribose 1,5-bisphosphate  (intracellular)
   Genes: zobellia_4075

Genes: zobellia_2287, zobellia_2121, zobellia_4075